# Fatty acid metabolism - Pseudoalteromonas sp. KAN5
KEGG pathway pska01212
Organism: Pseudoalteromonas sp. KAN5 (Prokaryotes > Bacteria > other Gammaproteobacteria > Pseudoalteromonas)
Derived from the reference map by orthology, which does not show that the pathway is active here.
Only part of this genome's gene assignments is listed here.
Class: Pathway map

[Fatty acid biosynthesis, elongation (module M00083, complete in this genome)]
Step 1: Acetyl-[acyl-carrier protein] + Malonyl-[acyl-carrier protein] => Acetoacetyl-[acp]. Acetyl-[acyl-carrier protein] + Malonyl-[acyl-carrier protein] <=> Acetoacetyl-[acp] + CO2 + Acyl-carrier protein (R04355, EC 2.3.1.179, 2.3.1.41). Catalysed by 3-oxoacyl-[acyl-carrier-protein] synthase I: fabB (KAN5_05190); 3-oxoacyl-[acyl-carrier-protein] synthase II: fabF (KAN5_08430).
Step 2: Acetoacetyl-[acp] => (3R)-3-Hydroxybutanoyl-[acyl-carrier protein]. (3R)-3-Hydroxybutanoyl-[acyl-carrier protein] + NADP+ <=> Acetoacetyl-[acp] + NADPH + H+ (R04533, EC 1.1.1.100). Catalysed by 3-oxoacyl-[acyl-carrier protein] reductase: fabG_1 (KAN5_08410), ivdG (KAN5_12010).
Step 3: (3R)-3-Hydroxybutanoyl-[acyl-carrier protein] => But-2-enoyl-[acyl-carrier protein]. (3R)-3-Hydroxybutanoyl-[acyl-carrier protein] <=> But-2-enoyl-[acyl-carrier protein] + H2O (R04428, EC 4.2.1.59). Catalysed by 3-hydroxyacyl-[acyl-carrier protein] dehydratase / trans-2-decenoyl-[acyl-carrier protein] isomerase: fabA (KAN5_11040); 3-hydroxyacyl-[acyl-carrier-protein] dehydratase: fabZ (KAN5_06350).
Step 4: But-2-enoyl-[acyl-carrier protein] => Butyryl-[acp]. Butyryl-[acp] + NAD+ <=> But-2-enoyl-[acyl-carrier protein] + NADH + H+ (R04429, EC 1.3.1.9). Catalysed by enoyl-[acyl-carrier protein] reductase / trans-2-enoyl-CoA reductase (NAD+): fabV (KAN5_02330).
Step 5: Butyryl-[acp] + Malonyl-[acyl-carrier protein] => 3-Oxohexanoyl-[acp]. Butyryl-[acp] + Malonyl-[acyl-carrier protein] <=> 3-Oxohexanoyl-[acp] + CO2 + Acyl-carrier protein (R04952, EC 2.3.1.179, 2.3.1.41). Catalysed by 3-oxoacyl-[acyl-carrier-protein] synthase I: fabB; 3-oxoacyl-[acyl-carrier-protein] synthase II: fabF.
Step 6: 3-Oxohexanoyl-[acp] => (3R)-3-Hydroxyhexanoyl-[acyl-carrier protein]. (3R)-3-Hydroxyhexanoyl-[acyl-carrier protein] + NADP+ <=> 3-Oxohexanoyl-[acp] + NADPH + H+ (R04953, EC 1.1.1.100). Catalysed by 3-oxoacyl-[acyl-carrier protein] reductase: fabG_1, ivdG.
Step 7: (3R)-3-Hydroxyhexanoyl-[acyl-carrier protein] => trans-Hex-2-enoyl-[acp]. (3R)-3-Hydroxyhexanoyl-[acyl-carrier protein] <=> trans-Hex-2-enoyl-[acp] + H2O (R04954, EC 4.2.1.59). Catalysed by 3-hydroxyacyl-[acyl-carrier protein] dehydratase / trans-2-decenoyl-[acyl-carrier protein] isomerase: fabA; 3-hydroxyacyl-[acyl-carrier-protein] dehydratase: fabZ.
Step 8: trans-Hex-2-enoyl-[acp] => Hexanoyl-[acp]. Hexanoyl-[acp] + NAD+ <=> trans-Hex-2-enoyl-[acp] + NADH + H+ (R04955, EC 1.3.1.9). Catalysed by enoyl-[acyl-carrier protein] reductase / trans-2-enoyl-CoA reductase (NAD+): fabV.
Step 9: Hexanoyl-[acp] + Malonyl-[acyl-carrier protein] => 3-Oxooctanoyl-[acp]. Hexanoyl-[acp] + Malonyl-[acyl-carrier protein] <=> 3-Oxooctanoyl-[acp] + CO2 + Acyl-carrier protein (R04957, EC 2.3.1.179, 2.3.1.41). Catalysed by 3-oxoacyl-[acyl-carrier-protein] synthase I: fabB; 3-oxoacyl-[acyl-carrier-protein] synthase II: fabF.
Step 10: 3-Oxooctanoyl-[acp] => (3R)-3-Hydroxyoctanoyl-[acyl-carrier protein]. (3R)-3-Hydroxyoctanoyl-[acyl-carrier protein] + NADP+ <=> 3-Oxooctanoyl-[acp] + NADPH + H+ (R04536, EC 1.1.1.100). Catalysed by 3-oxoacyl-[acyl-carrier protein] reductase: fabG_1, ivdG.
Step 11: (3R)-3-Hydroxyoctanoyl-[acyl-carrier protein] => trans-Oct-2-enoyl-[acp]. (3R)-3-Hydroxyoctanoyl-[acyl-carrier protein] <=> trans-Oct-2-enoyl-[acp] + H2O (R04537, EC 4.2.1.59). Catalysed by 3-hydroxyacyl-[acyl-carrier protein] dehydratase / trans-2-decenoyl-[acyl-carrier protein] isomerase: fabA; 3-hydroxyacyl-[acyl-carrier-protein] dehydratase: fabZ.
Step 12: trans-Oct-2-enoyl-[acp] => Octanoyl-[acp]. Octanoyl-[acp] + NAD+ <=> trans-Oct-2-enoyl-[acp] + NADH + H+ (R04958, EC 1.3.1.9). Catalysed by enoyl-[acyl-carrier protein] reductase / trans-2-enoyl-CoA reductase (NAD+): fabV.
Step 13: Octanoyl-[acp] + Malonyl-[acyl-carrier protein] => 3-Oxodecanoyl-[acp]. Octanoyl-[acp] + Malonyl-[acyl-carrier protein] <=> 3-Oxodecanoyl-[acp] + CO2 + Acyl-carrier protein (R04960, EC 2.3.1.179, 2.3.1.41). Catalysed by 3-oxoacyl-[acyl-carrier-protein] synthase I: fabB; 3-oxoacyl-[acyl-carrier-protein] synthase II: fabF.
Step 14: 3-Oxodecanoyl-[acp] => (3R)-3-Hydroxydecanoyl-[acyl-carrier protein]. (3R)-3-Hydroxydecanoyl-[acyl-carrier protein] + NADP+ <=> 3-Oxodecanoyl-[acp] + NADPH (R04534, EC 1.1.1.100). Catalysed by 3-oxoacyl-[acyl-carrier protein] reductase: fabG_1, ivdG.
Step 15: (3R)-3-Hydroxydecanoyl-[acyl-carrier protein] => trans-Dec-2-enoyl-[acp]. (3R)-3-Hydroxydecanoyl-[acyl-carrier protein] <=> trans-Dec-2-enoyl-[acp] + H2O (R04535, EC 4.2.1.59). Catalysed by 3-hydroxyacyl-[acyl-carrier protein] dehydratase / trans-2-decenoyl-[acyl-carrier protein] isomerase: fabA; 3-hydroxyacyl-[acyl-carrier-protein] dehydratase: fabZ.
Step 16: trans-Dec-2-enoyl-[acp] => Decanoyl-[acp]. Decanoyl-[acp] + NAD+ <=> trans-Dec-2-enoyl-[acp] + NADH + H+ (R04961, EC 1.3.1.9). Catalysed by enoyl-[acyl-carrier protein] reductase / trans-2-enoyl-CoA reductase (NAD+): fabV.
Step 17: Decanoyl-[acp] + Malonyl-[acyl-carrier protein] => 3-Oxododecanoyl-[acp]. Decanoyl-[acp] + Malonyl-[acyl-carrier protein] <=> 3-Oxododecanoyl-[acp] + CO2 + Acyl-carrier protein (R04963, EC 2.3.1.179, 2.3.1.41). Catalysed by 3-oxoacyl-[acyl-carrier-protein] synthase I: fabB; 3-oxoacyl-[acyl-carrier-protein] synthase II: fabF.
Step 18: 3-Oxododecanoyl-[acp] => (3R)-3-Hydroxydodecanoyl-[acyl-carrier protein]. (3R)-3-Hydroxydodecanoyl-[acyl-carrier protein] + NADP+ <=> 3-Oxododecanoyl-[acp] + NADPH + H+ (R04964, EC 1.1.1.100). Catalysed by 3-oxoacyl-[acyl-carrier protein] reductase: fabG_1, ivdG.
Step 19: (3R)-3-Hydroxydodecanoyl-[acyl-carrier protein] => trans-Dodec-2-enoyl-[acp]. (3R)-3-Hydroxydodecanoyl-[acyl-carrier protein] <=> trans-Dodec-2-enoyl-[acp] + H2O (R04965, EC 4.2.1.59). Catalysed by 3-hydroxyacyl-[acyl-carrier protein] dehydratase / trans-2-decenoyl-[acyl-carrier protein] isomerase: fabA; 3-hydroxyacyl-[acyl-carrier-protein] dehydratase: fabZ.
Step 20: trans-Dodec-2-enoyl-[acp] => Dodecanoyl-[acyl-carrier protein]. Dodecanoyl-[acyl-carrier protein] + NAD+ <=> trans-Dodec-2-enoyl-[acp] + NADH + H+ (R04724, EC 1.3.1.9). Catalysed by enoyl-[acyl-carrier protein] reductase / trans-2-enoyl-CoA reductase (NAD+): fabV.
Step 21: Dodecanoyl-[acyl-carrier protein] + Malonyl-[acyl-carrier protein] => 3-Oxotetradecanoyl-[acp]. Dodecanoyl-[acyl-carrier protein] + Malonyl-[acyl-carrier protein] <=> 3-Oxotetradecanoyl-[acp] + CO2 + Acyl-carrier protein (R04726, EC 2.3.1.179, 2.3.1.41). Catalysed by 3-oxoacyl-[acyl-carrier-protein] synthase I: fabB; 3-oxoacyl-[acyl-carrier-protein] synthase II: fabF.
Step 22: 3-Oxotetradecanoyl-[acp] => (3R)-3-Hydroxytetradecanoyl-[acyl-carrier protein]. (3R)-3-Hydroxytetradecanoyl-[acyl-carrier protein] + NADP+ <=> 3-Oxotetradecanoyl-[acp] + NADPH + H+ (R04566, EC 1.1.1.100). Catalysed by 3-oxoacyl-[acyl-carrier protein] reductase: fabG_1, ivdG.
Step 23: (3R)-3-Hydroxytetradecanoyl-[acyl-carrier protein] => trans-Tetradec-2-enoyl-[acp]. (3R)-3-Hydroxytetradecanoyl-[acyl-carrier protein] <=> trans-Tetradec-2-enoyl-[acp] + H2O (R04568, EC 4.2.1.59). Catalysed by 3-hydroxyacyl-[acyl-carrier protein] dehydratase / trans-2-decenoyl-[acyl-carrier protein] isomerase: fabA; 3-hydroxyacyl-[acyl-carrier-protein] dehydratase: fabZ.
Step 24: trans-Tetradec-2-enoyl-[acp] => Tetradecanoyl-[acp]. Tetradecanoyl-[acp] + NAD+ <=> trans-Tetradec-2-enoyl-[acp] + NADH + H+ (R04966, EC 1.3.1.9). Catalysed by enoyl-[acyl-carrier protein] reductase / trans-2-enoyl-CoA reductase (NAD+): fabV.
Step 25: Tetradecanoyl-[acp] + Malonyl-[acyl-carrier protein] => 3-Oxohexadecanoyl-[acp]. Tetradecanoyl-[acp] + Malonyl-[acyl-carrier protein] <=> 3-Oxohexadecanoyl-[acp] + CO2 + Acyl-carrier protein (R04968, EC 2.3.1.179, 2.3.1.41). Catalysed by 3-oxoacyl-[acyl-carrier-protein] synthase I: fabB; 3-oxoacyl-[acyl-carrier-protein] synthase II: fabF.
Step 26: 3-Oxohexadecanoyl-[acp] => (3R)-3-Hydroxypalmitoyl-[acyl-carrier protein]. (3R)-3-Hydroxypalmitoyl-[acyl-carrier protein] + NADP+ <=> 3-Oxohexadecanoyl-[acp] + NADPH + H+ (R04543, EC 1.1.1.100). Catalysed by 3-oxoacyl-[acyl-carrier protein] reductase: fabG_1, ivdG.
Step 27: (3R)-3-Hydroxypalmitoyl-[acyl-carrier protein] => trans-Hexadec-2-enoyl-[acp]. (3R)-3-Hydroxypalmitoyl-[acyl-carrier protein] <=> trans-Hexadec-2-enoyl-[acp] + H2O (R04544, EC 4.2.1.59). Catalysed by 3-hydroxyacyl-[acyl-carrier protein] dehydratase / trans-2-decenoyl-[acyl-carrier protein] isomerase: fabA; 3-hydroxyacyl-[acyl-carrier-protein] dehydratase: fabZ.
Step 28: trans-Hexadec-2-enoyl-[acp] => Hexadecanoyl-[acp]. Hexadecanoyl-[acp] + NAD+ <=> trans-Hexadec-2-enoyl-[acp] + NADH + H+ (R04969, EC 1.3.1.9). Catalysed by enoyl-[acyl-carrier protein] reductase / trans-2-enoyl-CoA reductase (NAD+): fabV.

[beta-Oxidation (module M00087, complete in this genome)]
Step 1: Palmitoyl-CoA => trans-Hexadec-2-enoyl-CoA. Palmitoyl-CoA + FAD <=> trans-Hexadec-2-enoyl-CoA + FADH2 (R01279, EC 1.3.99.-). Catalysed by acyl-CoA dehydrogenase: KAN5_15110, fadE (KAN5_15540).
Step 2: trans-Hexadec-2-enoyl-CoA <=> (S)-3-Hydroxyhexadecanoyl-CoA. (S)-3-Hydroxyhexadecanoyl-CoA <=> trans-Hexadec-2-enoyl-CoA + H2O (R04738, EC 4.2.1.17). Catalysed by 3-hydroxyacyl-CoA dehydrogenase / enoyl-CoA hydratase / 3-hydroxybutyryl-CoA epimerase: fadJ (KAN5_17380); 3-hydroxyacyl-CoA dehydrogenase / enoyl-CoA hydratase / 3-hydroxybutyryl-CoA epimerase / enoyl-CoA isomerase: fadB (KAN5_28000).
Step 3: (S)-3-Hydroxyhexadecanoyl-CoA <=> 3-Oxopalmitoyl-CoA. (S)-3-Hydroxyhexadecanoyl-CoA + NAD+ <=> 3-Oxopalmitoyl-CoA + NADH + H+ (R04737, EC 1.1.1.35). Catalysed by 3-hydroxyacyl-CoA dehydrogenase / enoyl-CoA hydratase / 3-hydroxybutyryl-CoA epimerase: fadJ; 3-hydroxyacyl-CoA dehydrogenase / enoyl-CoA hydratase / 3-hydroxybutyryl-CoA epimerase / enoyl-CoA isomerase: fadB.
Step 4: 3-Oxopalmitoyl-CoA <=> Tetradecanoyl-CoA + Acetyl-CoA. Tetradecanoyl-CoA + Acetyl-CoA <=> CoA + 3-Oxopalmitoyl-CoA (R03991, EC 2.3.1.16). Catalysed by acetyl-CoA acyltransferase: fadI (KAN5_17390), fadA (KAN5_28010).
Step 5: Tetradecanoyl-CoA => trans-Tetradec-2-enoyl-CoA. Tetradecanoyl-CoA + FAD <=> trans-Tetradec-2-enoyl-CoA + FADH2 (R03990, EC 1.3.99.-). Catalysed by acyl-CoA dehydrogenase: KAN5_15110, fadE.
Step 6: trans-Tetradec-2-enoyl-CoA <=> (S)-3-Hydroxytetradecanoyl-CoA. (S)-3-Hydroxytetradecanoyl-CoA <=> trans-Tetradec-2-enoyl-CoA + H2O (R04740, EC 4.2.1.17). Catalysed by 3-hydroxyacyl-CoA dehydrogenase / enoyl-CoA hydratase / 3-hydroxybutyryl-CoA epimerase: fadJ; 3-hydroxyacyl-CoA dehydrogenase / enoyl-CoA hydratase / 3-hydroxybutyryl-CoA epimerase / enoyl-CoA isomerase: fadB.
Step 7: (S)-3-Hydroxytetradecanoyl-CoA <=> 3-Oxotetradecanoyl-CoA. (S)-3-Hydroxytetradecanoyl-CoA + NAD+ <=> 3-Oxotetradecanoyl-CoA + NADH (R04739, EC 1.1.1.35). Catalysed by 3-hydroxyacyl-CoA dehydrogenase / enoyl-CoA hydratase / 3-hydroxybutyryl-CoA epimerase: fadJ; 3-hydroxyacyl-CoA dehydrogenase / enoyl-CoA hydratase / 3-hydroxybutyryl-CoA epimerase / enoyl-CoA isomerase: fadB.
Step 8: 3-Oxotetradecanoyl-CoA <=> Lauroyl-CoA + Acetyl-CoA. Lauroyl-CoA + Acetyl-CoA <=> CoA + 3-Oxotetradecanoyl-CoA (R03858, EC 2.3.1.16). Catalysed by acetyl-CoA acyltransferase: fadI, fadA.
Step 9: Lauroyl-CoA => 2-trans-Dodecenoyl-CoA. Lauroyl-CoA + FAD <=> 2-trans-Dodecenoyl-CoA + FADH2 (R03857, EC 1.3.99.-). Catalysed by acyl-CoA dehydrogenase: KAN5_15110, fadE.
Step 10: 2-trans-Dodecenoyl-CoA <=> (S)-3-Hydroxydodecanoyl-CoA. (S)-3-Hydroxydodecanoyl-CoA <=> 2-trans-Dodecenoyl-CoA + H2O (R04170, EC 4.2.1.17). Catalysed by 3-hydroxyacyl-CoA dehydrogenase / enoyl-CoA hydratase / 3-hydroxybutyryl-CoA epimerase: fadJ; 3-hydroxyacyl-CoA dehydrogenase / enoyl-CoA hydratase / 3-hydroxybutyryl-CoA epimerase / enoyl-CoA isomerase: fadB.
Step 11: (S)-3-Hydroxydodecanoyl-CoA <=> 3-Oxododecanoyl-CoA. (S)-3-Hydroxydodecanoyl-CoA + NAD+ <=> 3-Oxododecanoyl-CoA + NADH + H+ (R04741, EC 1.1.1.35). Catalysed by 3-hydroxyacyl-CoA dehydrogenase / enoyl-CoA hydratase / 3-hydroxybutyryl-CoA epimerase: fadJ; 3-hydroxyacyl-CoA dehydrogenase / enoyl-CoA hydratase / 3-hydroxybutyryl-CoA epimerase / enoyl-CoA isomerase: fadB.
Step 12: 3-Oxododecanoyl-CoA <=> Decanoyl-CoA + Acetyl-CoA. Decanoyl-CoA + Acetyl-CoA <=> CoA + 3-Oxododecanoyl-CoA (R04742, EC 2.3.1.16). Catalysed by acetyl-CoA acyltransferase: fadI, fadA.
Step 13: Decanoyl-CoA => trans-Dec-2-enoyl-CoA. Decanoyl-CoA + FAD <=> trans-Dec-2-enoyl-CoA + FADH2 (R04754, EC 1.3.99.-). Catalysed by acyl-CoA dehydrogenase: KAN5_15110, fadE.
Step 14: trans-Dec-2-enoyl-CoA <=> (S)-Hydroxydecanoyl-CoA. (S)-Hydroxydecanoyl-CoA <=> trans-Dec-2-enoyl-CoA + H2O (R04744, EC 4.2.1.17). Catalysed by 3-hydroxyacyl-CoA dehydrogenase / enoyl-CoA hydratase / 3-hydroxybutyryl-CoA epimerase: fadJ; 3-hydroxyacyl-CoA dehydrogenase / enoyl-CoA hydratase / 3-hydroxybutyryl-CoA epimerase / enoyl-CoA isomerase: fadB.
Step 15: (S)-Hydroxydecanoyl-CoA <=> 3-Oxodecanoyl-CoA. Reaction R04743.
Step 16: 3-Oxodecanoyl-CoA <=> Octanoyl-CoA + Acetyl-CoA. Octanoyl-CoA + Acetyl-CoA <=> CoA + 3-Oxodecanoyl-CoA (R03778, EC 2.3.1.16). Catalysed by acetyl-CoA acyltransferase: fadI, fadA.
Step 17: Octanoyl-CoA => trans-Oct-2-enoyl-CoA. Octanoyl-CoA + FAD <=> trans-Oct-2-enoyl-CoA + FADH2 (R03777, EC 1.3.99.-). Catalysed by acyl-CoA dehydrogenase: KAN5_15110, fadE.
Step 18: trans-Oct-2-enoyl-CoA <=> (S)-3-Hydroxyoctanoyl-CoA. (S)-3-Hydroxyoctanoyl-CoA <=> trans-Oct-2-enoyl-CoA + H2O (R04746, EC 4.2.1.17). Catalysed by 3-hydroxyacyl-CoA dehydrogenase / enoyl-CoA hydratase / 3-hydroxybutyryl-CoA epimerase: fadJ; 3-hydroxyacyl-CoA dehydrogenase / enoyl-CoA hydratase / 3-hydroxybutyryl-CoA epimerase / enoyl-CoA isomerase: fadB.
Step 19: (S)-3-Hydroxyoctanoyl-CoA <=> 3-Oxooctanoyl-CoA. (S)-3-Hydroxyoctanoyl-CoA + NAD+ <=> 3-Oxooctanoyl-CoA + NADH + H+ (R04745, EC 1.1.1.35). Catalysed by 3-hydroxyacyl-CoA dehydrogenase / enoyl-CoA hydratase / 3-hydroxybutyryl-CoA epimerase: fadJ; 3-hydroxyacyl-CoA dehydrogenase / enoyl-CoA hydratase / 3-hydroxybutyryl-CoA epimerase / enoyl-CoA isomerase: fadB.
Step 20: 3-Oxooctanoyl-CoA <=> Hexanoyl-CoA + Acetyl-CoA. Hexanoyl-CoA + Acetyl-CoA <=> CoA + 3-Oxooctanoyl-CoA (R04747, EC 2.3.1.16). Catalysed by acetyl-CoA acyltransferase: fadI, fadA.
Step 21: Hexanoyl-CoA => trans-Hex-2-enoyl-CoA. Hexanoyl-CoA + FAD <=> trans-Hex-2-enoyl-CoA + FADH2 (R04751, EC 1.3.99.-). Catalysed by acyl-CoA dehydrogenase: KAN5_15110, fadE.
Step 22: trans-Hex-2-enoyl-CoA <=> (S)-Hydroxyhexanoyl-CoA. (S)-Hydroxyhexanoyl-CoA <=> trans-Hex-2-enoyl-CoA + H2O (R04749, EC 4.2.1.17). Catalysed by 3-hydroxyacyl-CoA dehydrogenase / enoyl-CoA hydratase / 3-hydroxybutyryl-CoA epimerase: fadJ; 3-hydroxyacyl-CoA dehydrogenase / enoyl-CoA hydratase / 3-hydroxybutyryl-CoA epimerase / enoyl-CoA isomerase: fadB.
Step 23: (S)-Hydroxyhexanoyl-CoA <=> 3-Oxohexanoyl-CoA. (S)-Hydroxyhexanoyl-CoA + NAD+ <=> 3-Oxohexanoyl-CoA + NADH + H+ (R04748, EC 1.1.1.35). Catalysed by 3-hydroxyacyl-CoA dehydrogenase / enoyl-CoA hydratase / 3-hydroxybutyryl-CoA epimerase: fadJ; 3-hydroxyacyl-CoA dehydrogenase / enoyl-CoA hydratase / 3-hydroxybutyryl-CoA epimerase / enoyl-CoA isomerase: fadB.
Step 24: 3-Oxohexanoyl-CoA <=> Butanoyl-CoA + Acetyl-CoA. Acetyl-CoA + Butanoyl-CoA <=> CoA + 3-Oxohexanoyl-CoA (R01177, EC 2.3.1.16, 2.3.1.9). Catalysed by acetyl-CoA C-acetyltransferase: ivdA (KAN5_12070); acetyl-CoA acyltransferase: fadI, fadA.
Step 25: Butanoyl-CoA <=> Crotonoyl-CoA. Butanoyl-CoA + FAD <=> FADH2 + Crotonoyl-CoA (R01175, EC 1.3.99.-). Catalysed by acyl-CoA dehydrogenase: KAN5_15110, fadE.
Step 26: Crotonoyl-CoA <=> (S)-3-Hydroxybutanoyl-CoA. (S)-3-Hydroxybutanoyl-CoA <=> Crotonoyl-CoA + H2O (R03026, EC 4.2.1.17). Catalysed by 3-hydroxyacyl-CoA dehydrogenase / enoyl-CoA hydratase / 3-hydroxybutyryl-CoA epimerase: fadJ; 3-hydroxyacyl-CoA dehydrogenase / enoyl-CoA hydratase / 3-hydroxybutyryl-CoA epimerase / enoyl-CoA isomerase: fadB.
Step 27: (S)-3-Hydroxybutanoyl-CoA <=> Acetoacetyl-CoA. (S)-3-Hydroxybutanoyl-CoA + NAD+ <=> Acetoacetyl-CoA + NADH + H+ (R01975, EC 1.1.1.35). Catalysed by 3-hydroxyacyl-CoA dehydrogenase / enoyl-CoA hydratase / 3-hydroxybutyryl-CoA epimerase: fadJ; 3-hydroxyacyl-CoA dehydrogenase / enoyl-CoA hydratase / 3-hydroxybutyryl-CoA epimerase / enoyl-CoA isomerase: fadB.
Step 28: Acetoacetyl-CoA <=> Acetyl-CoA. 2 Acetyl-CoA <=> CoA + Acetoacetyl-CoA (R00238, EC 2.3.1.16, 2.3.1.9). Catalysed by acetyl-CoA C-acetyltransferase: ivdA; acetyl-CoA acyltransferase: fadI, fadA.

[Fatty acid biosynthesis, initiation (module M00082, partly present)]
Step 1: Acetyl-CoA => Malonyl-CoA. ATP + Acetyl-CoA + HCO3- <=> ADP + Orthophosphate + Malonyl-CoA (R00742, EC 6.4.1.2). Catalysed by acetyl-CoA carboxylase, biotin carboxylase subunit: KAN5_25040; acetyl-CoA carboxylase carboxyl transferase subunit beta: accD1 (KAN5_05260); acetyl-CoA carboxylase biotin carboxyl carrier protein: accB (KAN5_25050).
Step 2: Malonyl-CoA => Malonyl-[acyl-carrier protein]. Malonyl-CoA + Acyl-carrier protein <=> CoA + Malonyl-[acyl-carrier protein] (R01626, EC 2.3.1.39). Catalysed by [acyl-carrier-protein] S-malonyltransferase: KAN5_08400.
Step 3: From the substrate of step 1: Acetyl-CoA => Acetyl-[acyl-carrier protein]. Reaction R01624.
Step 4: Acetyl-[acyl-carrier protein] + Malonyl-[acyl-carrier protein] => Acetoacetyl-[acp]. Reaction R04355 (fabB, fabF), as in step 1 of module M00083.
* Alternative to steps 3-4: Acetyl-CoA + Malonyl-[acyl-carrier protein] => Acetoacetyl-[acp]. Acetyl-CoA + Malonyl-[acyl-carrier protein] <=> Acetoacetyl-[acp] + CoA + CO2 (R10707, EC 2.3.1.180). Catalysed by acetoacetyl-[acyl-carrier protein] synthase: fabY (KAN5_10170).

[Further reactions]
* Hexadecanoyl-[acp] => 3-Oxostearoyl-[acp]. Hexadecanoyl-[acp] + Malonyl-[acyl-carrier protein] <=> 3-Oxostearoyl-[acp] + Acyl-carrier protein + CO2 (R07762, EC 2.3.1.179, 2.3.1.41). Catalysed by 3-oxoacyl-[acyl-carrier-protein] synthase I: fabB; 3-oxoacyl-[acyl-carrier-protein] synthase II: fabF.
* 3-Oxostearoyl-[acp] => (3R)-3-Hydroxyoctadecanoyl-[acyl-carrier protein]. 3-Oxostearoyl-[acp] + NADPH + H+ <=> (3R)-3-Hydroxyoctadecanoyl-[acyl-carrier protein] + NADP+ (R07763, EC 1.1.1.100). Catalysed by 3-oxoacyl-[acyl-carrier protein] reductase: fabG_1, ivdG.
* (3R)-3-Hydroxyoctadecanoyl-[acyl-carrier protein] => (2E)-Octadecenoyl-[acp]. (3R)-3-Hydroxyoctadecanoyl-[acyl-carrier protein] <=> (2E)-Octadecenoyl-[acp] + H2O (R07764, EC 2.3.1.-, 4.2.1.-). Catalysed by 3-hydroxyacyl-[acyl-carrier-protein] dehydratase: fabZ.
* Links Stearoyl-CoA and Oleoyl-CoA. Stearoyl-CoA + 2 Ferrocytochrome b5 + Oxygen + 2 H+ <=> Oleoyl-CoA + 2 Ferricytochrome b5 + 2 H2O (R02222, EC 1.14.19.1). Catalysed by stearoyl-CoA desaturase (Delta-9 desaturase): oel1 (KAN5_26690).

[Modules complete in this genome]
* Fatty acid biosynthesis, elongation (M00083)
* beta-Oxidation (M00087)
